One subsystem of 1660.0 (lanl/friendlyNets), a genome-scale metabolic model of Schaalia odontolytica: 3 reactions and 2 genes.
The model file names no subsystems; reactions are grouped by the subsystem or pathway that their identifiers have in BiGG, VMH, KEGG or MetaCyc, so a group may be only a fragment of its pathway.

1. Sedoheptulose 1,7-bisphosphate D-glyceraldehyde-3-phosphate-lyase, EC 4.1.2.-, 4.1.2.13
   Sedoheptulose 1,7-bisphosphate <-> D-Erythrose4-phosphate + Glycerone-phosphate  (cytosol)
   Genes: WP_060565832.1

2. D-Fructose 6-phosphate:D-glyceraldehyde-3-phosphate glycolaldehyde transferase, EC 2.2.1.1
   D-fructose-6-phosphate + Glyceraldehyde3-phosphate <-> D-Xylulose5-phosphate + D-Erythrose4-phosphate  (cytosol)
   Genes: WP_187348934.1

3. D-fructose-6-phosphate D-erythrose-4-phosphate-lyase (adding phosphate, acetyl-phosphate-forming), EC 4.1.2.22
   6-O-phosphonato-beta-D-fructofuranose + Phosphate -> H2O + Acetylphosphate + D-Erythrose4-phosphate  (cytosol)

Subsystem: Carbon fixation in photosynthetic organisms